One subsystem of output_orthofinder_from_CFT073 (PaulineGHG/aucomana), a genome-scale metabolic model of an organism or community that the file does not name: 10 reactions and 12 genes.

1. Acetate kinase
   ATP + acetate <-> ADP + acetyl phosphate  (cytosol)
   Genes: (EC042_3407) or (EC042_2537)

2. Phosphate acetyltransferase
   phosphate + acetyl-CoA <-> acetyl phosphate + CoA  (cytosol)
   Genes: EC042_2538

3. Formyltetrahydrofolate deformylase
   an N10-formyltetrahydrofolate + H2O -> a tetrahydrofolate + formate + H+  (cytosol)
   Genes: EC042_1288

4. Serine hydroxymethyltransferase
   L-serine + a tetrahydrofolate <-> a 5,10-methylenetetrahydrofolate + glycine + H2O  (cytosol)
   Genes: EC042_2755

5. Guanine deaminase
   H+ + H2O + guanine -> ammonium + xanthine  (cytosol)
   Genes: EC042_3095

6. Xanthine dehydrogenase
   xanthine + H2O + NAD+ <-> urate + NADH + H+  (cytosol)
   Genes: (EC042_3079) or (EC042_3077) or (EC042_3078)

7. L-serine dehydratase 2
   L-serine -> H2O + 2-aminoprop-2-enoate  (cytosol)
   Genes: (EC042_2995) or (EC042_1979) or (EC042_3404)

8. Xanthine dehydrogenase
   hypoxanthine + H2O + NAD+ <-> 6,8-dihydroxypurine + NADH + H+  (cytosol)
   Genes: (EC042_3079) or (EC042_3077) or (EC042_3078)

9. Xanthine dehydrogenase
   6,8-dihydroxypurine + H2O + NAD+ -> urate + NADH + H+  (cytosol)
   Genes: (EC042_3077) or (EC042_3079) or (EC042_3078)

10. Xanthine dehydrogenase
   purine + H2O + NAD+ -> 8-hydroxypurine + NADH + H+  (cytosol)
   Genes: (EC042_3079) or (EC042_3077) or (EC042_3078)

Genes: EC042_3407, EC042_2537, EC042_1288, EC042_2755, EC042_3095, EC042_2538, EC042_2995, EC042_1979, EC042_3404, EC042_3079, EC042_3077, EC042_3078

Subsystem: purine nucleobases degradation II (anaerobic)